A KEGG organism pathway
Organism: Wolbachia endosymbiont of Anopheles demeilloni (Prokaryotes > Bacteria > Alphaproteobacteria > Wolbachia)
Derived from the reference map by orthology, which does not show that the pathway is active here.

Genes
- recJ (JSQ73_003405): single-stranded-DNA-specific exonuclease RecJ [K07462; EC 3.1.-.-]
- ssb (JSQ73_004195): single-stranded DNA-binding protein [K03111]
- recF (JSQ73_004565): DNA replication/repair protein RecF [K03629]
- recO (JSQ73_000900): DNA repair protein RecO [K03584]
- recR (JSQ73_003995): recombination mediator RecR [K06187]
- recA (JSQ73_004425): recombinase RecA [K03553]
- ruvA (JSQ73_000515): Holliday junction branch migration protein RuvA [K03550]
- ruvB (JSQ73_000510): Holliday junction branch migration DNA helicase RuvB [K03551; EC 5.6.2.4]
- ruvC (JSQ73_005685): crossover junction endodeoxyribonuclease RuvC [K01159; EC 3.1.21.10]
- recG (JSQ73_002035): ATP-dependent DNA helicase RecG [K03655; EC 5.6.2.4]
- dnaE (JSQ73_003540): DNA polymerase III subunit alpha [K02337; EC 2.7.7.7]
- dnaN (JSQ73_004415): DNA polymerase III subunit beta [K02338; EC 2.7.7.7]
- dnaX (JSQ73_004390): DNA polymerase III subunit gamma/tau [K02343; EC 2.7.7.7]
- holA (JSQ73_001040): DNA polymerase III subunit delta [K02340; EC 2.7.7.7]
- JSQ73_001175: DNA polymerase III subunit delta' [K02341; EC 2.7.7.7]
- dnaQ (JSQ73_005315): DNA polymerase III subunit epsilon [K02342; EC 2.7.7.7]
- priA (JSQ73_003975): primosomal protein N' [K04066; EC 5.6.2.4]

This pathway is Homologous recombination - Wolbachia endosymbiont of Anopheles demeilloni.
KEGG pathway wep03440
Class: Genetic Information Processing > Replication and repair
